Methionine and cysteine metabolism in Lactobacillus vaginalis ATCC 49540
Subsystem of AGORA2 Lactobacillus vaginalis ATCC 49540, a genome-scale metabolic model of Lactobacillus vaginalis ATCC 49540, version 2.01. It holds 17 reactions and 22 genes.
Reactions are grouped by the subsystem they have in other AGORA2 strains.

reaction | equation | compartment | EC | gene rule | PMID
Methyltransferase | 5 Methyltetrahydropteroyltri L glutamate + S-Adenosyl-L-homocysteine + proton ⇌ S-Adenosyl-L-methionine + Tetrahydropteroyltri L glutamate | cytoplasm | 2.1.1.- | g.2018.peg.1321 | -
S-adenosylhomocysteine nucleosidase reversible | S-Adenosyl-L-homocysteine + Water ⇌ Adenine + S-Ribosyl-L-homocysteine | cytoplasm | 3.2.2.9 | g.2018.peg.1686 and g.2018.peg.1686 | -
O-Acetyl-L-homoserine acetate-lyase | O-Acetyl-L-homoserine + Reduced thioredoxin + thiosulfate(2-) ⇌ Acetate + proton + L-homocysteine + Sulfite + Oxidized thioredoxin | cytoplasm | 2.5.1.49 | 525366.3.peg.15 | -
5 methyltetrahydropteroyltriglutamate homocysteine S methyltransferase | 5 Methyltetrahydropteroyltri L glutamate + L-homocysteine → L-methionine + Tetrahydropteroyltri L glutamate | cytoplasm | 2.1.1.14 | 525366.3.562_20.peg or 525366.3.97_18.peg | -
Methionine Adenosyltransferase | ATP + Water + L-methionine → S-Adenosyl-L-methionine + hydrogenphosphate + Diphosphate | cytoplasm | 2.5.1.6 | g.2018.peg.313 | -
L-methionine-S-oxide reductase, reversible | L-Methionine Sulfoxide + Reduced thioredoxin ⇌ Water + L-methionine + Oxidized thioredoxin | cytoplasm | 1.8.4.13, 1.8.4.14 | g.2018.peg.1254 | -
homoserine O-succinyltransferase | L-homoserine + Succinyl-CoA → Coenzyme A + O-Succinyl-L-homoserine | cytoplasm | 2.3.1.46 | 525366.3.14.peg | -
O-succinylhomoserine lyase reversible | L-cysteine + O-Succinyl-L-homoserine ⇌ L-cystathionine + proton + Succinate | cytoplasm | 4.2.99.9 | 525366.3.peg.1560 | -
Cystathionine G-Lyase | L-cystathionine + Water → 2-Oxobutanoate + L-cysteine + Ammonium | cytoplasm | 4.4.1.1 | g.2018.peg.718 or g.2018.peg.388 | -
Cysteine Desulfhydrase | L-cysteine + Water → Hydrogen sulfide + Ammonium + Pyruvate | cytoplasm | 4.4.1.1 | g.2018.peg.388 or g.2018.peg.718 | -
O-acetylhomoserine (thiol)-lyase | O-Acetyl-L-homoserine + Hydrogen sulfide → Acetate + proton + L-homocysteine | cytoplasm | 2.5.1.49 | 525366.3.15.peg | -
O-succinylhomoserine lyase (H2S), irreversible | Hydrogen sulfide + O-Succinyl-L-homoserine → proton + L-homocysteine + Succinate | cytoplasm | 4.2.99.9 | 525366.3.peg.1560 | -
O-Acetyl-L-homoserine succinate-lyase (adding cysteine) | O-Acetyl-L-homoserine + L-cysteine → Acetate + L-cystathionine + proton | cytoplasm | 2.5.1.48 | 525366.3.1560.peg | -
cystathionine b-lyase | L-cystathionine + Water → L-homocysteine + Ammonium + Pyruvate | cytoplasm | 4.4.1.8 | 525366.3.532_12.peg | -
O-succinylhomoserine lyase (elimination) | Water + O-Succinyl-L-homoserine → 2-Oxobutanoate + proton + Ammonium + Succinate | cytoplasm | - | g.2018.peg.267 | -
3-Mercaptolactate:NAD+ Oxidoreductase | 3-Mercaptolactate + Nicotinamide adenine dinucleotide ⇌ proton + 3-mercaptopyruvate + Nicotinamide adenine dinucleotide - reduced | cytoplasm | 1.1.1.27 | g.2018.peg.1433 or g.2018.peg.1502 or g.2018.peg.1169 or g.2018.peg.1054 or g.2018.peg.26 | -
Serine acetyltransferase (EC 2.3.1.30) | Acetyl-CoA + L-serine → O-Acetyl-L-serine + Coenzyme A | cytoplasm | 2.3.1.30 | 525366.3.548_4.peg or 525366.3.731_3.peg | -